Phenylalanine metabolism in Pseudomonas aeruginosa
Subsystem of Pseudomonas_aeruginosa_M37351_SEED_model (liaochen1988/Source_code_for_Pseudomonas_Metabolomics_Paper), a genome-scale metabolic model of Pseudomonas aeruginosa. It holds 9 reactions and 21 genes.
The model file names no subsystems; reactions are grouped by the subsystem or pathway that their identifiers have in BiGG, VMH, KEGG or MetaCyc, so a group may be only a fragment of its pathway.

1. 2-phenylacetamide amidohydrolase (rxn01843_c0), EC 3.5.1.4
   H2O + H+ + 2-Phenylacetamide <-> NH3 + PACT  (cytosol_0)
   Genes: fig|287.6623.peg.4827 or fig|287.6623.peg.5299 or fig|287.6623.peg.5059

2. Phenylacetaldehyde:NAD+ oxidoreductase (rxn01840_c0), EC 1.2.1.39, 1.2.1.5
   H2O + NAD + alpha-Tolualdehyde <-> NADH + H+ + PACT  (cytosol_0)
   Genes: fig|287.6623.peg.983

3. acetaldehyde:NAD+ oxidoreductase (CoA-acetylating) (rxn00171_c0), EC 1.2.1.10
   NAD + CoA + Acetaldehyde <-> NADH + Acetyl-CoA + H+  (cytosol_0)
   Genes: fig|287.6623.peg.3100

4. L Phenylalanine tetrahydrobiopterin oxygen oxidoreductase 4 hydroxylating (rxn01315_c0), EC 1.14.16.1
   O2 + L-Phenylalanine + Tetrahydrobiopterin -> H2O + L-Tyrosine + Dihydrobiopterin  (cytosol_0)
   Genes: fig|287.6623.peg.1811

5. L phenylalanine carboxy lyase phenylethylamine forming (rxn00497_c0), EC 4.1.1.28, 4.1.1.53
   L-Phenylalanine + H+ -> CO2 + Phenethylamine  (cytosol_0)
   Genes: fig|287.6623.peg.5148

6. (S)-3-hydroxyacyl-CoA:NAD+ oxidoreductase (rxn04750_c0), EC 1.1.1.157, 1.1.1.35
   NAD + 4 H+ + (3S)-3-Hydroxyadipyl-CoA <-> NADH + 3-Oxoadipyl-CoA  (cytosol_0)
   Genes: (unknown gene and (fig|287.6623.peg.4433 or fig|287.6623.peg.2629 or fig|287.6623.peg.3870 or fig|287.6623.peg.6165 or fig|287.6623.peg.2747)) or (fig|287.6623.peg.4433 or fig|287.6623.peg.2747 or fig|287.6623.peg.6165 or fig|287.6623.peg.2629 or fig|287.6623.peg.3870)

7. L phenylalanine ammonia lyase trans cinnamate forming (rxn00495_c0), EC 4.3.1.24, 4.3.1.25, 4.3.1.5
   L-Phenylalanine <-> NH3 + (E)-Cinnamate  (cytosol_0)
   Genes: fig|287.6623.peg.6066 or fig|287.6623.peg.6071

8. L-Phenylalanine:2-oxoglutarate aminotransferase (rxn00493_c0), EC 2.6.1.1, 2.6.1.5, 2.6.1.57
   2-Oxoglutarate + L-Phenylalanine <-> L-Glutamate + Phenylpyruvate  (cytosol_0)
   Genes: fig|287.6623.peg.4561 or (fig|287.6623.peg.1406 and fig|287.6623.peg.4585) or fig|287.6623.peg.3846 or (fig|287.6623.peg.1809 or fig|287.6623.peg.4561)

9. Phenylpyruvate:oxygen oxidoreductase (hydroxylating,decarboxylating) (rxn00999_c0), EC 1.13.11.27
   O2 + Phenylpyruvate -> CO2 + 2-Hydroxyphenylacetate  (cytosol_0)
   Genes: (fig|287.6623.peg.1804 or fig|287.6623.peg.305) or (fig|287.6623.peg.1804 or fig|287.6623.peg.305)